A KEGG organism pathway
Organism: Salmonella enterica subsp. enterica serovar Pullorum (Prokaryotes > Bacteria > Enterobacteria > Salmonella) (part 1 of 9)
Derived from the reference map by orthology, which does not show that the pathway is active here.

Reaction sequence 1
(1) Acetyl-[acyl-carrier protein] + Malonyl-[acyl-carrier protein] <=> Acetoacetyl-[acp]. Acetyl-[acyl-carrier protein] + Malonyl-[acyl-carrier protein] <=> Acetoacetyl-[acp] + CO2 + Acyl-carrier protein (R04355, EC 2.3.1.41). Catalysed by 3-oxoacyl-[acyl-carrier-protein] synthase I: I137_02325.
(2) Acetoacetyl-[acp] <=> (3R)-3-Hydroxybutanoyl-[acyl-carrier protein]. (3R)-3-Hydroxybutanoyl-[acyl-carrier protein] + NADP+ <=> Acetoacetyl-[acp] + NADPH + H+ (R04533, EC 1.1.1.100). Catalysed by 3-oxoacyl-[acyl-carrier protein] reductase: fabG (I137_04570).
(3) (3R)-3-Hydroxybutanoyl-[acyl-carrier protein] <=> But-2-enoyl-[acyl-carrier protein]. (3R)-3-Hydroxybutanoyl-[acyl-carrier protein] <=> But-2-enoyl-[acyl-carrier protein] + H2O (R04428, EC 4.2.1.59). Catalysed by 3-hydroxyacyl-[acyl-carrier protein] dehydratase / trans-2-decenoyl-[acyl-carrier protein] isomerase: I137_09055; 3-hydroxyacyl-[acyl-carrier-protein] dehydratase: I137_01100.
(4) But-2-enoyl-[acyl-carrier protein] <=> Butyryl-[acp]. Butyryl-[acp] + NAD+ <=> But-2-enoyl-[acyl-carrier protein] + NADH + H+ (R04429, EC 1.3.1.9). Catalysed by enoyl-[acyl-carrier protein] reductase I: I137_06810. Alternatively: Butyryl-[acp] + NADP+ <=> But-2-enoyl-[acyl-carrier protein] + NADPH + H+ (R04430, EC 1.3.1.10). Catalysed by enoyl-[acyl-carrier protein] reductase I: I137_06810.
(5) Butyryl-[acp] + Malonyl-[acyl-carrier protein] <=> 3-Oxohexanoyl-[acp]. Butyryl-[acp] + Malonyl-[acyl-carrier protein] <=> 3-Oxohexanoyl-[acp] + CO2 + Acyl-carrier protein (R04952, EC 2.3.1.41). Catalysed by 3-oxoacyl-[acyl-carrier-protein] synthase I: I137_02325.
(6) 3-Oxohexanoyl-[acp] <=> (3R)-3-Hydroxyhexanoyl-[acyl-carrier protein]. (3R)-3-Hydroxyhexanoyl-[acyl-carrier protein] + NADP+ <=> 3-Oxohexanoyl-[acp] + NADPH + H+ (R04953, EC 1.1.1.100). Catalysed by 3-oxoacyl-[acyl-carrier protein] reductase: fabG.
(7) (3R)-3-Hydroxyhexanoyl-[acyl-carrier protein] <=> trans-Hex-2-enoyl-[acp]. (3R)-3-Hydroxyhexanoyl-[acyl-carrier protein] <=> trans-Hex-2-enoyl-[acp] + H2O (R04954, EC 4.2.1.59). Catalysed by 3-hydroxyacyl-[acyl-carrier protein] dehydratase / trans-2-decenoyl-[acyl-carrier protein] isomerase: I137_09055; 3-hydroxyacyl-[acyl-carrier-protein] dehydratase: I137_01100.
(8) trans-Hex-2-enoyl-[acp] <=> Hexanoyl-[acp]. Hexanoyl-[acp] + NAD+ <=> trans-Hex-2-enoyl-[acp] + NADH + H+ (R04955, EC 1.3.1.9). Catalysed by enoyl-[acyl-carrier protein] reductase I: I137_06810. Alternatively: Hexanoyl-[acp] + NADP+ <=> trans-Hex-2-enoyl-[acp] + NADPH + H+ (R04956, EC 1.3.1.10). Catalysed by enoyl-[acyl-carrier protein] reductase I: I137_06810.
(9) Hexanoyl-[acp] + Malonyl-[acyl-carrier protein] <=> 3-Oxooctanoyl-[acp]. Hexanoyl-[acp] + Malonyl-[acyl-carrier protein] <=> 3-Oxooctanoyl-[acp] + CO2 + Acyl-carrier protein (R04957, EC 2.3.1.41). Catalysed by 3-oxoacyl-[acyl-carrier-protein] synthase I: I137_02325.
(10) 3-Oxooctanoyl-[acp] <=> (3R)-3-Hydroxyoctanoyl-[acyl-carrier protein]. (3R)-3-Hydroxyoctanoyl-[acyl-carrier protein] + NADP+ <=> 3-Oxooctanoyl-[acp] + NADPH + H+ (R04536, EC 1.1.1.100). Catalysed by 3-oxoacyl-[acyl-carrier protein] reductase: fabG.
(11) (3R)-3-Hydroxyoctanoyl-[acyl-carrier protein] <=> trans-Oct-2-enoyl-[acp]. (3R)-3-Hydroxyoctanoyl-[acyl-carrier protein] <=> trans-Oct-2-enoyl-[acp] + H2O (R04537, EC 4.2.1.59). Catalysed by 3-hydroxyacyl-[acyl-carrier protein] dehydratase / trans-2-decenoyl-[acyl-carrier protein] isomerase: I137_09055; 3-hydroxyacyl-[acyl-carrier-protein] dehydratase: I137_01100.
(12) trans-Oct-2-enoyl-[acp] <=> Octanoyl-[acp]. Octanoyl-[acp] + NAD+ <=> trans-Oct-2-enoyl-[acp] + NADH + H+ (R04958, EC 1.3.1.9). Catalysed by enoyl-[acyl-carrier protein] reductase I: I137_06810. Alternatively: Octanoyl-[acp] + NADP+ <=> trans-Oct-2-enoyl-[acp] + NADPH + H+ (R04959, EC 1.3.1.10). Catalysed by enoyl-[acyl-carrier protein] reductase I: I137_06810.
(13) Octanoyl-[acp] + Malonyl-[acyl-carrier protein] <=> 3-Oxodecanoyl-[acp]. Octanoyl-[acp] + Malonyl-[acyl-carrier protein] <=> 3-Oxodecanoyl-[acp] + CO2 + Acyl-carrier protein (R04960, EC 2.3.1.41). Catalysed by 3-oxoacyl-[acyl-carrier-protein] synthase I: I137_02325.
(14) 3-Oxodecanoyl-[acp] <=> (3R)-3-Hydroxydecanoyl-[acyl-carrier protein]. (3R)-3-Hydroxydecanoyl-[acyl-carrier protein] + NADP+ <=> 3-Oxodecanoyl-[acp] + NADPH (R04534, EC 1.1.1.100). Catalysed by 3-oxoacyl-[acyl-carrier protein] reductase: fabG.
(15) (3R)-3-Hydroxydecanoyl-[acyl-carrier protein] <=> trans-Dec-2-enoyl-[acp]. (3R)-3-Hydroxydecanoyl-[acyl-carrier protein] <=> trans-Dec-2-enoyl-[acp] + H2O (R04535, EC 4.2.1.59). Catalysed by 3-hydroxyacyl-[acyl-carrier protein] dehydratase / trans-2-decenoyl-[acyl-carrier protein] isomerase: I137_09055; 3-hydroxyacyl-[acyl-carrier-protein] dehydratase: I137_01100.
(16) trans-Dec-2-enoyl-[acp] <=> Decanoyl-[acp]. Decanoyl-[acp] + NAD+ <=> trans-Dec-2-enoyl-[acp] + NADH + H+ (R04961, EC 1.3.1.9). Catalysed by enoyl-[acyl-carrier protein] reductase I: I137_06810. Alternatively: Decanoyl-[acp] + NADP+ <=> trans-Dec-2-enoyl-[acp] + NADPH + H+ (R04962, EC 1.3.1.10). Catalysed by enoyl-[acyl-carrier protein] reductase I: I137_06810.
(17) Decanoyl-[acp] + Malonyl-[acyl-carrier protein] <=> 3-Oxododecanoyl-[acp]. Decanoyl-[acp] + Malonyl-[acyl-carrier protein] <=> 3-Oxododecanoyl-[acp] + CO2 + Acyl-carrier protein (R04963, EC 2.3.1.41). Catalysed by 3-oxoacyl-[acyl-carrier-protein] synthase I: I137_02325.
(18) 3-Oxododecanoyl-[acp] <=> (3R)-3-Hydroxydodecanoyl-[acyl-carrier protein]. (3R)-3-Hydroxydodecanoyl-[acyl-carrier protein] + NADP+ <=> 3-Oxododecanoyl-[acp] + NADPH + H+ (R04964, EC 1.1.1.100). Catalysed by 3-oxoacyl-[acyl-carrier protein] reductase: fabG.
(19) (3R)-3-Hydroxydodecanoyl-[acyl-carrier protein] <=> trans-Dodec-2-enoyl-[acp]. (3R)-3-Hydroxydodecanoyl-[acyl-carrier protein] <=> trans-Dodec-2-enoyl-[acp] + H2O (R04965, EC 4.2.1.59). Catalysed by 3-hydroxyacyl-[acyl-carrier protein] dehydratase / trans-2-decenoyl-[acyl-carrier protein] isomerase: I137_09055; 3-hydroxyacyl-[acyl-carrier-protein] dehydratase: I137_01100.
(20) trans-Dodec-2-enoyl-[acp] <=> Dodecanoyl-[acyl-carrier protein]. Dodecanoyl-[acyl-carrier protein] + NAD+ <=> trans-Dodec-2-enoyl-[acp] + NADH + H+ (R04724, EC 1.3.1.9). Catalysed by enoyl-[acyl-carrier protein] reductase I: I137_06810. Alternatively: Dodecanoyl-[acyl-carrier protein] + NADP+ <=> trans-Dodec-2-enoyl-[acp] + NADPH + H+ (R04725, EC 1.3.1.10). Catalysed by enoyl-[acyl-carrier protein] reductase I: I137_06810.
(21) Dodecanoyl-[acyl-carrier protein] + Malonyl-[acyl-carrier protein] <=> 3-Oxotetradecanoyl-[acp]. Dodecanoyl-[acyl-carrier protein] + Malonyl-[acyl-carrier protein] <=> 3-Oxotetradecanoyl-[acp] + CO2 + Acyl-carrier protein (R04726, EC 2.3.1.41). Catalysed by 3-oxoacyl-[acyl-carrier-protein] synthase I: I137_02325.
(22) 3-Oxotetradecanoyl-[acp] <=> (3R)-3-Hydroxytetradecanoyl-[acyl-carrier protein]. (3R)-3-Hydroxytetradecanoyl-[acyl-carrier protein] + NADP+ <=> 3-Oxotetradecanoyl-[acp] + NADPH + H+ (R04566, EC 1.1.1.100). Catalysed by 3-oxoacyl-[acyl-carrier protein] reductase: fabG.
(23) (3R)-3-Hydroxytetradecanoyl-[acyl-carrier protein] <=> trans-Tetradec-2-enoyl-[acp]. (3R)-3-Hydroxytetradecanoyl-[acyl-carrier protein] <=> trans-Tetradec-2-enoyl-[acp] + H2O (R04568, EC 4.2.1.59). Catalysed by 3-hydroxyacyl-[acyl-carrier protein] dehydratase / trans-2-decenoyl-[acyl-carrier protein] isomerase: I137_09055; 3-hydroxyacyl-[acyl-carrier-protein] dehydratase: I137_01100.
(24) trans-Tetradec-2-enoyl-[acp] <=> Tetradecanoyl-[acp]. Tetradecanoyl-[acp] + NAD+ <=> trans-Tetradec-2-enoyl-[acp] + NADH + H+ (R04966, EC 1.3.1.9). Catalysed by enoyl-[acyl-carrier protein] reductase I: I137_06810. Alternatively: Tetradecanoyl-[acp] + NADP+ <=> trans-Tetradec-2-enoyl-[acp] + NADPH + H+ (R04967, EC 1.3.1.10). Catalysed by enoyl-[acyl-carrier protein] reductase I: I137_06810.
(25) Tetradecanoyl-[acp] + Malonyl-[acyl-carrier protein] <=> 3-Oxohexadecanoyl-[acp]. Tetradecanoyl-[acp] + Malonyl-[acyl-carrier protein] <=> 3-Oxohexadecanoyl-[acp] + CO2 + Acyl-carrier protein (R04968, EC 2.3.1.41). Catalysed by 3-oxoacyl-[acyl-carrier-protein] synthase I: I137_02325.
(26) 3-Oxohexadecanoyl-[acp] <=> (3R)-3-Hydroxypalmitoyl-[acyl-carrier protein]. (3R)-3-Hydroxypalmitoyl-[acyl-carrier protein] + NADP+ <=> 3-Oxohexadecanoyl-[acp] + NADPH + H+ (R04543, EC 1.1.1.100). Catalysed by 3-oxoacyl-[acyl-carrier protein] reductase: fabG.
(27) (3R)-3-Hydroxypalmitoyl-[acyl-carrier protein] <=> trans-Hexadec-2-enoyl-[acp]. (3R)-3-Hydroxypalmitoyl-[acyl-carrier protein] <=> trans-Hexadec-2-enoyl-[acp] + H2O (R04544, EC 4.2.1.59). Catalysed by 3-hydroxyacyl-[acyl-carrier protein] dehydratase / trans-2-decenoyl-[acyl-carrier protein] isomerase: I137_09055; 3-hydroxyacyl-[acyl-carrier-protein] dehydratase: I137_01100.
(28) trans-Hexadec-2-enoyl-[acp] <=> Hexadecanoyl-[acp]. Hexadecanoyl-[acp] + NAD+ <=> trans-Hexadec-2-enoyl-[acp] + NADH + H+ (R04969, EC 1.3.1.9). Catalysed by enoyl-[acyl-carrier protein] reductase I: I137_06810. Alternatively: Hexadecanoyl-[acp] + NADP+ <=> trans-Hexadec-2-enoyl-[acp] + NADPH + H+ (R04970, EC 1.3.1.10). Catalysed by enoyl-[acyl-carrier protein] reductase I: I137_06810.

Reaction sequence 2 (genes listed for only part of it)
(1) Palmitoyl-CoA <=> trans-Hexadec-2-enoyl-CoA. Palmitoyl-CoA + FAD <=> trans-Hexadec-2-enoyl-CoA + FADH2 (R01279, EC 1.3.8.7, 1.3.99.-). Catalysed by acyl-CoA dehydrogenase: I137_09610; acyl-CoA dehydrogenase: fadE (I137_12455).
(2) trans-Hexadec-2-enoyl-CoA <=> (S)-3-Hydroxyhexadecanoyl-CoA. (S)-3-Hydroxyhexadecanoyl-CoA <=> trans-Hexadec-2-enoyl-CoA + H2O (R04738, EC 4.2.1.17). Catalysed by 3-hydroxyacyl-CoA dehydrogenase / enoyl-CoA hydratase / 3-hydroxybutyryl-CoA epimerase: fadJ (I137_02275); 3-hydroxyacyl-CoA dehydrogenase / enoyl-CoA hydratase / 3-hydroxybutyryl-CoA epimerase / enoyl-CoA isomerase: fadB (I137_16515).
(3) (S)-3-Hydroxyhexadecanoyl-CoA <=> 3-Oxopalmitoyl-CoA. (S)-3-Hydroxyhexadecanoyl-CoA + NAD+ <=> 3-Oxopalmitoyl-CoA + NADH + H+ (R04737, EC 1.1.1.35). Catalysed by 3-hydroxyacyl-CoA dehydrogenase / enoyl-CoA hydratase / 3-hydroxybutyryl-CoA epimerase: fadJ; 3-hydroxyacyl-CoA dehydrogenase / enoyl-CoA hydratase / 3-hydroxybutyryl-CoA epimerase / enoyl-CoA isomerase: fadB.
(4) 3-Oxopalmitoyl-CoA <=> Tetradecanoyl-CoA + Acetyl-CoA. Tetradecanoyl-CoA + Acetyl-CoA <=> CoA + 3-Oxopalmitoyl-CoA (R03991, EC 2.3.1.16). Catalysed by acetyl-CoA acyltransferase: fadA (I137_02270).
(5) Tetradecanoyl-CoA <=> trans-Tetradec-2-enoyl-CoA. Tetradecanoyl-CoA + FAD <=> trans-Tetradec-2-enoyl-CoA + FADH2 (R03990, EC 1.3.8.7, 1.3.99.-). Catalysed by acyl-CoA dehydrogenase: I137_09610; acyl-CoA dehydrogenase: fadE.
(6) trans-Tetradec-2-enoyl-CoA <=> (S)-3-Hydroxytetradecanoyl-CoA. (S)-3-Hydroxytetradecanoyl-CoA <=> trans-Tetradec-2-enoyl-CoA + H2O (R04740, EC 4.2.1.17). Catalysed by 3-hydroxyacyl-CoA dehydrogenase / enoyl-CoA hydratase / 3-hydroxybutyryl-CoA epimerase: fadJ; 3-hydroxyacyl-CoA dehydrogenase / enoyl-CoA hydratase / 3-hydroxybutyryl-CoA epimerase / enoyl-CoA isomerase: fadB.
(7) (S)-3-Hydroxytetradecanoyl-CoA <=> 3-Oxotetradecanoyl-CoA. (S)-3-Hydroxytetradecanoyl-CoA + NAD+ <=> 3-Oxotetradecanoyl-CoA + NADH (R04739, EC 1.1.1.35). Catalysed by 3-hydroxyacyl-CoA dehydrogenase / enoyl-CoA hydratase / 3-hydroxybutyryl-CoA epimerase: fadJ; 3-hydroxyacyl-CoA dehydrogenase / enoyl-CoA hydratase / 3-hydroxybutyryl-CoA epimerase / enoyl-CoA isomerase: fadB.
(8) 3-Oxotetradecanoyl-CoA <=> Lauroyl-CoA + Acetyl-CoA. Lauroyl-CoA + Acetyl-CoA <=> CoA + 3-Oxotetradecanoyl-CoA (R03858, EC 2.3.1.16). Catalysed by acetyl-CoA acyltransferase: fadA.
(9) Lauroyl-CoA <=> 2-trans-Dodecenoyl-CoA. Lauroyl-CoA + FAD <=> 2-trans-Dodecenoyl-CoA + FADH2 (R03857, EC 1.3.8.7, 1.3.99.-). Catalysed by acyl-CoA dehydrogenase: I137_09610; acyl-CoA dehydrogenase: fadE.
(10) 2-trans-Dodecenoyl-CoA <=> (S)-3-Hydroxydodecanoyl-CoA. (S)-3-Hydroxydodecanoyl-CoA <=> 2-trans-Dodecenoyl-CoA + H2O (R04170, EC 4.2.1.17). Catalysed by 3-hydroxyacyl-CoA dehydrogenase / enoyl-CoA hydratase / 3-hydroxybutyryl-CoA epimerase: fadJ; 3-hydroxyacyl-CoA dehydrogenase / enoyl-CoA hydratase / 3-hydroxybutyryl-CoA epimerase / enoyl-CoA isomerase: fadB.
(11) (S)-3-Hydroxydodecanoyl-CoA <=> 3-Oxododecanoyl-CoA. (S)-3-Hydroxydodecanoyl-CoA + NAD+ <=> 3-Oxododecanoyl-CoA + NADH + H+ (R04741, EC 1.1.1.35). Catalysed by 3-hydroxyacyl-CoA dehydrogenase / enoyl-CoA hydratase / 3-hydroxybutyryl-CoA epimerase: fadJ; 3-hydroxyacyl-CoA dehydrogenase / enoyl-CoA hydratase / 3-hydroxybutyryl-CoA epimerase / enoyl-CoA isomerase: fadB.
(12) 3-Oxododecanoyl-CoA <=> Decanoyl-CoA + Acetyl-CoA. Decanoyl-CoA + Acetyl-CoA <=> CoA + 3-Oxododecanoyl-CoA (R04742, EC 2.3.1.16). Catalysed by acetyl-CoA acyltransferase: fadA.
(13) Decanoyl-CoA <=> trans-Dec-2-enoyl-CoA. Decanoyl-CoA + FAD <=> trans-Dec-2-enoyl-CoA + FADH2 (R04754, EC 1.3.8.7, 1.3.99.-). Catalysed by acyl-CoA dehydrogenase: I137_09610; acyl-CoA dehydrogenase: fadE.
(14) trans-Dec-2-enoyl-CoA <=> (S)-Hydroxydecanoyl-CoA. (S)-Hydroxydecanoyl-CoA <=> trans-Dec-2-enoyl-CoA + H2O (R04744, EC 4.2.1.17). Catalysed by 3-hydroxyacyl-CoA dehydrogenase / enoyl-CoA hydratase / 3-hydroxybutyryl-CoA epimerase: fadJ; 3-hydroxyacyl-CoA dehydrogenase / enoyl-CoA hydratase / 3-hydroxybutyryl-CoA epimerase / enoyl-CoA isomerase: fadB.
(15) (S)-Hydroxydecanoyl-CoA <=> 3-Oxodecanoyl-CoA. Reaction R04743. No gene is listed for this step.
(16) 3-Oxodecanoyl-CoA <=> Octanoyl-CoA + Acetyl-CoA. Octanoyl-CoA + Acetyl-CoA <=> CoA + 3-Oxodecanoyl-CoA (R03778, EC 2.3.1.16). Catalysed by acetyl-CoA acyltransferase: fadA.
(17) Octanoyl-CoA <=> trans-Oct-2-enoyl-CoA. Octanoyl-CoA + FAD <=> trans-Oct-2-enoyl-CoA + FADH2 (R03777, EC 1.3.8.7, 1.3.99.-). Catalysed by acyl-CoA dehydrogenase: I137_09610; acyl-CoA dehydrogenase: fadE.
(18) trans-Oct-2-enoyl-CoA <=> (S)-3-Hydroxyoctanoyl-CoA. (S)-3-Hydroxyoctanoyl-CoA <=> trans-Oct-2-enoyl-CoA + H2O (R04746, EC 4.2.1.17). Catalysed by 3-hydroxyacyl-CoA dehydrogenase / enoyl-CoA hydratase / 3-hydroxybutyryl-CoA epimerase: fadJ; 3-hydroxyacyl-CoA dehydrogenase / enoyl-CoA hydratase / 3-hydroxybutyryl-CoA epimerase / enoyl-CoA isomerase: fadB.
(19) (S)-3-Hydroxyoctanoyl-CoA <=> 3-Oxooctanoyl-CoA. (S)-3-Hydroxyoctanoyl-CoA + NAD+ <=> 3-Oxooctanoyl-CoA + NADH + H+ (R04745, EC 1.1.1.35). Catalysed by 3-hydroxyacyl-CoA dehydrogenase / enoyl-CoA hydratase / 3-hydroxybutyryl-CoA epimerase: fadJ; 3-hydroxyacyl-CoA dehydrogenase / enoyl-CoA hydratase / 3-hydroxybutyryl-CoA epimerase / enoyl-CoA isomerase: fadB.
(20) 3-Oxooctanoyl-CoA <=> Hexanoyl-CoA + Acetyl-CoA. Hexanoyl-CoA + Acetyl-CoA <=> CoA + 3-Oxooctanoyl-CoA (R04747, EC 2.3.1.16). Catalysed by acetyl-CoA acyltransferase: fadA.
(21) Hexanoyl-CoA <=> trans-Hex-2-enoyl-CoA. Hexanoyl-CoA + FAD <=> trans-Hex-2-enoyl-CoA + FADH2 (R04751, EC 1.3.8.7, 1.3.99.-). Catalysed by acyl-CoA dehydrogenase: I137_09610; acyl-CoA dehydrogenase: fadE.
(22) trans-Hex-2-enoyl-CoA <=> (S)-Hydroxyhexanoyl-CoA. (S)-Hydroxyhexanoyl-CoA <=> trans-Hex-2-enoyl-CoA + H2O (R04749, EC 4.2.1.17). Catalysed by 3-hydroxyacyl-CoA dehydrogenase / enoyl-CoA hydratase / 3-hydroxybutyryl-CoA epimerase: fadJ; 3-hydroxyacyl-CoA dehydrogenase / enoyl-CoA hydratase / 3-hydroxybutyryl-CoA epimerase / enoyl-CoA isomerase: fadB.
(23) (S)-Hydroxyhexanoyl-CoA <=> 3-Oxohexanoyl-CoA. (S)-Hydroxyhexanoyl-CoA + NAD+ <=> 3-Oxohexanoyl-CoA + NADH + H+ (R04748, EC 1.1.1.35). Catalysed by 3-hydroxyacyl-CoA dehydrogenase / enoyl-CoA hydratase / 3-hydroxybutyryl-CoA epimerase: fadJ; 3-hydroxyacyl-CoA dehydrogenase / enoyl-CoA hydratase / 3-hydroxybutyryl-CoA epimerase / enoyl-CoA isomerase: fadB.
(24) 3-Oxohexanoyl-CoA <=> Butanoyl-CoA + Acetyl-CoA. Acetyl-CoA + Butanoyl-CoA <=> CoA + 3-Oxohexanoyl-CoA (R01177, EC 2.3.1.16, 2.3.1.9). Catalysed by acetyl-CoA C-acetyltransferase: I137_14390; acetyl-CoA acyltransferase: fadA.
(25) Butanoyl-CoA <=> Crotonoyl-CoA. Butanoyl-CoA + FAD <=> FADH2 + Crotonoyl-CoA (R01175, EC 1.3.8.7, 1.3.99.-). Catalysed by acyl-CoA dehydrogenase: I137_09610; acyl-CoA dehydrogenase: fadE.
(26) Crotonoyl-CoA <=> (S)-3-Hydroxybutanoyl-CoA. (S)-3-Hydroxybutanoyl-CoA <=> Crotonoyl-CoA + H2O (R03026, EC 4.2.1.17). Catalysed by 3-hydroxyacyl-CoA dehydrogenase / enoyl-CoA hydratase / 3-hydroxybutyryl-CoA epimerase: fadJ; 3-hydroxyacyl-CoA dehydrogenase / enoyl-CoA hydratase / 3-hydroxybutyryl-CoA epimerase / enoyl-CoA isomerase: fadB.
(27) (S)-3-Hydroxybutanoyl-CoA <=> Acetoacetyl-CoA. (S)-3-Hydroxybutanoyl-CoA + NAD+ <=> Acetoacetyl-CoA + NADH + H+ (R01975, EC 1.1.1.35). Catalysed by 3-hydroxyacyl-CoA dehydrogenase / enoyl-CoA hydratase / 3-hydroxybutyryl-CoA epimerase: fadJ; 3-hydroxyacyl-CoA dehydrogenase / enoyl-CoA hydratase / 3-hydroxybutyryl-CoA epimerase / enoyl-CoA isomerase: fadB.
(28) Acetoacetyl-CoA <=> Acetyl-CoA. 2 Acetyl-CoA <=> CoA + Acetoacetyl-CoA (R00238, EC 2.3.1.16, 2.3.1.9). Catalysed by acetyl-CoA C-acetyltransferase: I137_14390; acetyl-CoA acyltransferase: fadA.

Reaction sequence 3 (genes listed for only part of it)
(1) GTP <=> Formamidopyrimidine nucleoside triphosphate. GTP + H2O <=> Formamidopyrimidine nucleoside triphosphate (R00428, EC 3.5.4.16). Catalysed by GTP cyclohydrolase IA: I137_03160.
(2) Formamidopyrimidine nucleoside triphosphate <=> 2,5-Diaminopyrimidine nucleoside triphosphate. Formamidopyrimidine nucleoside triphosphate + H2O <=> 2,5-Diaminopyrimidine nucleoside triphosphate + Formate (R05046, EC 3.5.4.16). Catalysed by GTP cyclohydrolase IA: I137_03160.
(3) 2,5-Diaminopyrimidine nucleoside triphosphate <=> 2,5-Diamino-6-(5'-triphosphoryl-3',4'-trihydroxy-2'-oxopentyl)-amino-4-oxopyrimidine (R05048, EC 3.5.4.16). Catalysed by GTP cyclohydrolase IA: I137_03160.
(4) 2,5-Diamino-6-(5'-triphosphoryl-3',4'-trihydroxy-2'-oxopentyl)-amino-4-oxopyrimidine <=> 7,8-Dihydroneopterin 3'-triphosphate. 7,8-Dihydroneopterin 3'-triphosphate + H2O <=> 2,5-Diamino-6-(5'-triphosphoryl-3',4'-trihydroxy-2'-oxopentyl)-amino-4-oxopyrimidine (R04639, EC 3.5.4.16). Catalysed by GTP cyclohydrolase IA: I137_03160.
(5) 7,8-Dihydroneopterin 3'-triphosphate <=> Dihydroneopterin phosphate. 7,8-Dihydroneopterin 3'-triphosphate + H2O <=> Dihydroneopterin phosphate + Diphosphate (R04638, EC 3.6.1.67). Catalysed by dihydroneopterin triphosphate diphosphatase: nudB (I137_08100).
(6) Dihydroneopterin phosphate <=> 7,8-Dihydroneopterin. Reaction R04621. No gene is listed for this step.
(7) 7,8-Dihydroneopterin <=> 6-(Hydroxymethyl)-7,8-dihydropterin. 7,8-Dihydroneopterin <=> Glycolaldehyde + 6-(Hydroxymethyl)-7,8-dihydropterin (R03504, EC 4.1.2.25). Catalysed by 7,8-dihydroneopterin aldolase/epimerase/oxygenase: folB (I137_15355).
(8) 6-(Hydroxymethyl)-7,8-dihydropterin <=> 6-Hydroxymethyl-7,8-dihydropterin diphosphate. ATP + 6-(Hydroxymethyl)-7,8-dihydropterin <=> AMP + 6-Hydroxymethyl-7,8-dihydropterin diphosphate (R03503, EC 2.7.6.3). Catalysed by 2-amino-4-hydroxy-6-hydroxymethyldihydropteridine diphosphokinase: I137_00895.
(9) From the product of step 7: 6-(Hydroxymethyl)-7,8-dihydropterin <=> Dihydropteroate. 6-(Hydroxymethyl)-7,8-dihydropterin + 4-Aminobenzoate <=> Dihydropteroate + H2O (R03066, EC 2.5.1.15). Catalysed by dihydropteroate synthase: folP (I137_15755).
(10) From the product of step 8: 6-Hydroxymethyl-7,8-dihydropterin diphosphate <=> Dihydropteroate. 6-Hydroxymethyl-7,8-dihydropterin diphosphate + 4-Aminobenzoate <=> Diphosphate + Dihydropteroate (R03067, EC 2.5.1.15). Catalysed by dihydropteroate synthase: folP.
(11) Dihydropteroate <=> Dihydrofolate. ATP + Dihydropteroate + L-Glutamate <=> ADP + Orthophosphate + Dihydrofolate (R02237, EC 6.3.2.12, 6.3.2.17). Catalysed by dihydrofolate synthase / folylpolyglutamate synthase: I137_02390.
(12) Dihydrofolate <=> Tetrahydrofolate. Tetrahydrofolate + NAD+ <=> Dihydrofolate + NADH + H+ (R00936, EC 1.5.1.3). Catalysed by dihydrofolate reductase: folA (I137_00405). Alternatively: Tetrahydrofolate + NADP+ <=> Dihydrofolate + NADPH + H+ (R00939, EC 1.5.1.3). Catalysed by dihydrofolate reductase: folA.

Reaction sequence 4
(1) 5-Phospho-alpha-D-ribose 1-diphosphate + L-Glutamine <=> 5-Phosphoribosylamine. 5-Phosphoribosylamine + Diphosphate + L-Glutamate <=> L-Glutamine + 5-Phospho-alpha-D-ribose 1-diphosphate + H2O (R01072, EC 2.4.2.14). Catalysed by amidophosphoribosyltransferase: I137_02410.
(2) 5-Phosphoribosylamine <=> 5'-Phosphoribosylglycinamide. ATP + 5-Phosphoribosylamine + Glycine <=> ADP + Orthophosphate + 5'-Phosphoribosylglycinamide (R04144, EC 6.3.4.13). Catalysed by phosphoribosylamine---glycine ligase: I137_16290.
(3) 5'-Phosphoribosylglycinamide <=> 5'-Phosphoribosyl-N-formylglycinamide. 10-Formyltetrahydrofolate + 5'-Phosphoribosylglycinamide <=> Tetrahydrofolate + 5'-Phosphoribosyl-N-formylglycinamide (R04325, EC 2.1.2.2). Catalysed by phosphoribosylglycinamide formyltransferase 1: purN (I137_01705). Alternatively: Formate + ATP + 5'-Phosphoribosylglycinamide <=> ADP + Orthophosphate + 5'-Phosphoribosyl-N-formylglycinamide (R06974, EC 6.3.1.21). Catalysed by phosphoribosylglycinamide formyltransferase 2: I137_08010.
(4) 5'-Phosphoribosyl-N-formylglycinamide <=> 2-(Formamido)-N1-(5'-phosphoribosyl)acetamidine. ATP + 5'-Phosphoribosyl-N-formylglycinamide + L-Glutamine + H2O <=> ADP + Orthophosphate + 2-(Formamido)-N1-(5'-phosphoribosyl)acetamidine + L-Glutamate (R04463, EC 6.3.5.3). Catalysed by phosphoribosylformylglycinamidine synthase: I137_01415.
(5) 2-(Formamido)-N1-(5'-phosphoribosyl)acetamidine <=> Aminoimidazole ribotide. ATP + 2-(Formamido)-N1-(5'-phosphoribosyl)acetamidine <=> ADP + Orthophosphate + Aminoimidazole ribotide (R04208, EC 6.3.3.1). Catalysed by phosphoribosylformylglycinamidine cyclo-ligase: I137_01710.
(6) Aminoimidazole ribotide <=> 5-Carboxyamino-1-(5-phospho-D-ribosyl)imidazole. ATP + Aminoimidazole ribotide + HCO3- <=> ADP + Orthophosphate + 5-Carboxyamino-1-(5-phospho-D-ribosyl)imidazole (R07404, EC 6.3.4.18). Catalysed by 5-(carboxyamino)imidazole ribonucleotide synthase: I137_11060.
(7) 5-Carboxyamino-1-(5-phospho-D-ribosyl)imidazole <=> 1-(5-Phospho-D-ribosyl)-5-amino-4-imidazolecarboxylate (R07405, EC 5.4.99.18). Catalysed by 5-(carboxyamino)imidazole ribonucleotide mutase: purE (I137_11055).
(8) 1-(5-Phospho-D-ribosyl)-5-amino-4-imidazolecarboxylate <=> 1-(5'-Phosphoribosyl)-5-amino-4-(N-succinocarboxamide)-imidazole. ATP + 1-(5-Phospho-D-ribosyl)-5-amino-4-imidazolecarboxylate + L-Aspartate <=> ADP + Orthophosphate + 1-(5'-Phosphoribosyl)-5-amino-4-(N-succinocarboxamide)-imidazole (R04591, EC 6.3.2.6). Catalysed by phosphoribosylaminoimidazole-succinocarboxamide synthase: I137_01775.
(9) 1-(5'-Phosphoribosyl)-5-amino-4-(N-succinocarboxamide)-imidazole <=> 1-(5'-Phosphoribosyl)-5-amino-4-imidazolecarboxamide. 1-(5'-Phosphoribosyl)-5-amino-4-(N-succinocarboxamide)-imidazole <=> Fumarate + 1-(5'-Phosphoribosyl)-5-amino-4-imidazolecarboxamide (R04559, EC 4.3.2.2). Catalysed by adenylosuccinate lyase: I137_04750.
(10) 1-(5'-Phosphoribosyl)-5-amino-4-imidazolecarboxamide <=> 1-(5'-Phosphoribosyl)-5-formamido-4-imidazolecarboxamide. 10-Formyltetrahydrofolate + 1-(5'-Phosphoribosyl)-5-amino-4-imidazolecarboxamide <=> Tetrahydrofolate + 1-(5'-Phosphoribosyl)-5-formamido-4-imidazolecarboxamide (R04560, EC 2.1.2.3). Catalysed by phosphoribosylaminoimidazolecarboxamide formyltransferase / IMP cyclohydrolase: purH (I137_16285).
(11) 1-(5'-Phosphoribosyl)-5-formamido-4-imidazolecarboxamide <=> IMP. IMP + H2O <=> 1-(5'-Phosphoribosyl)-5-formamido-4-imidazolecarboxamide (R01127, EC 3.5.4.10). Catalysed by phosphoribosylaminoimidazolecarboxamide formyltransferase / IMP cyclohydrolase: purH.

Reaction sequence 5
(1) beta-D-Glucose 6-phosphate <=> D-Glucono-1,5-lactone 6-phosphate. beta-D-Glucose 6-phosphate + NADP+ <=> D-Glucono-1,5-lactone 6-phosphate + NADPH + H+ (R02736, EC 1.1.1.363, 1.1.1.49). Catalysed by glucose-6-phosphate 1-dehydrogenase: I137_08030. Alternatively: beta-D-Glucose 6-phosphate + NAD+ <=> D-Glucono-1,5-lactone 6-phosphate + NADH + H+ (R10907, EC 1.1.1.363). Catalysed by glucose-6-phosphate 1-dehydrogenase: I137_08030.
(2) D-Glucono-1,5-lactone 6-phosphate <=> 6-Phospho-D-gluconate. D-Glucono-1,5-lactone 6-phosphate + H2O <=> 6-Phospho-D-gluconate (R02035, EC 3.1.1.31). Catalysed by 6-phosphogluconolactonase: I137_09955.
(3) 6-Phospho-D-gluconate <=> D-Ribulose 5-phosphate. 6-Phospho-D-gluconate + NADP+ <=> D-Ribulose 5-phosphate + CO2 + NADPH + H+ (R01528, EC 1.1.1.44). Catalysed by 6-phosphogluconate dehydrogenase: I137_03675. Alternatively: 6-Phospho-D-gluconate + NAD+ <=> D-Ribulose 5-phosphate + CO2 + NADH + H+ (R10221, EC 1.1.1.343). Catalysed by 6-phosphogluconate dehydrogenase: I137_03675.
(4) D-Ribulose 5-phosphate <=> D-Xylulose 5-phosphate (R01529, EC 5.1.3.1). Catalysed by ribulose-phosphate 3-epimerase: I137_17215, I137_19585.
(5) From the product of step 3: D-Ribulose 5-phosphate <=> D-Ribose 5-phosphate. D-Ribose 5-phosphate <=> D-Ribulose 5-phosphate (R01056, EC 5.3.1.6). Catalysed by ribose 5-phosphate isomerase A: I137_14630.
(6) D-Ribose 5-phosphate + D-Xylulose 5-phosphate <=> Sedoheptulose 7-phosphate + D-Glyceraldehyde 3-phosphate. Sedoheptulose 7-phosphate + D-Glyceraldehyde 3-phosphate <=> D-Ribose 5-phosphate + D-Xylulose 5-phosphate (R01641, EC 2.2.1.1). Catalysed by transketolase: I137_01840, I137_02520, I137_02525, I137_14695.
(7) Sedoheptulose 7-phosphate + D-Glyceraldehyde 3-phosphate <=> D-Erythrose 4-phosphate + D-Fructose 6-phosphate (R08575, EC 2.2.1.2). Catalysed by transaldolase: I137_00025, I137_01845.
(8) D-Erythrose 4-phosphate + D-Xylulose 5-phosphate <=> D-Fructose 6-phosphate + D-Glyceraldehyde 3-phosphate. D-Fructose 6-phosphate + D-Glyceraldehyde 3-phosphate <=> D-Erythrose 4-phosphate + D-Xylulose 5-phosphate (R01067, EC 2.2.1.1). Catalysed by transketolase: I137_01840, I137_02520, I137_02525, I137_14695.
(9) D-Fructose 6-phosphate <=> alpha-D-Glucose 6-phosphate. alpha-D-Glucose 6-phosphate <=> D-Fructose 6-phosphate (R13199, EC 5.3.1.9). Catalysed by glucose-6-phosphate isomerase: pgi (I137_20155).
(10) alpha-D-Glucose 6-phosphate <=> beta-D-Glucose 6-phosphate (R02739, EC 5.1.3.15, 5.3.1.9). Catalysed by glucose-6-phosphate 1-epimerase: I137_05015; glucose-6-phosphate isomerase: pgi.

Reaction sequence 6
(1) Pyruvate <=> (S)-2-Acetolactate. (S)-2-Acetolactate + CO2 <=> 2 Pyruvate (R00226, EC 2.2.1.6). Catalysed by acetolactate synthase I/II/III large subunit: I137_16900, I137_18105; acetolactate synthase I/III small subunit: ilvH (I137_00550), I137_18110; acetolactate synthase II small subunit: ilvM (I137_16895).
(2) (S)-2-Acetolactate <=> 3-Hydroxy-3-methyl-2-oxobutanoic acid (R05071, EC 1.1.1.86). Catalysed by ketol-acid reductoisomerase: I137_16860.
(3) 3-Hydroxy-3-methyl-2-oxobutanoic acid => (R)-2,3-Dihydroxy-3-methylbutanoate. (R)-2,3-Dihydroxy-3-methylbutanoate + NADP+ <=> 3-Hydroxy-3-methyl-2-oxobutanoic acid + NADPH + H+ (R04440, EC 1.1.1.86). Catalysed by ketol-acid reductoisomerase: I137_16860.
- Alternative to steps 2-3: (S)-2-Acetolactate => (R)-2,3-Dihydroxy-3-methylbutanoate. (R)-2,3-Dihydroxy-3-methylbutanoate + NADP+ <=> (S)-2-Acetolactate + NADPH + H+ (R04439, EC 1.1.1.86). Catalysed by ketol-acid reductoisomerase: I137_16860.
(4) (R)-2,3-Dihydroxy-3-methylbutanoate <=> 3-Methyl-2-oxobutanoic acid. (R)-2,3-Dihydroxy-3-methylbutanoate <=> 3-Methyl-2-oxobutanoic acid + H2O (R04441, EC 4.2.1.9). Catalysed by dihydroxy-acid dehydratase: I137_16885, I137_19360.
(5) 3-Methyl-2-oxobutanoic acid <=> L-Valine. L-Valine + 2-Oxoglutarate <=> 3-Methyl-2-oxobutanoic acid + L-Glutamate (R01214, EC 2.6.1.42). Catalysed by branched-chain amino acid aminotransferase: I137_16890.

Name of this pathway: Metabolic pathways - Salmonella enterica subsp. enterica serovar Pullorum
KEGG pathway seep01100
Class: Pathway map
